Path2Models BMID000000140860: Porphyrin and chlorophyll metabolism
Organism: Myxococcus xanthus (strain DK 1622)
21 reactions and 33 genes.
The model assigns no subsystems; reactions are grouped by the KEGG pathway of their KEGG reaction, so a group may be only a fragment of its pathway. Arrows are two-way because the pipeline did not curate directions.

- H2O + heme b + Farnesyl diphosphate ⇌ diphosphate(3-) + ferroheme o in the intracellular. protoheme IX farnesyltransferase (EC 2.5.1.-), encoded by cyoE [MXAN_5318] or MetaCyc_GIWU_5280_MONOMER.
- ferroheme o ⇌ heme a in the intracellular. R07412, encoded by MXAN_RS02920 [MXAN_0602].
- ATP + L-glutamate + tRNA(Glu) ⇌ diphosphate(3-) + AMP + L-glutamyl-tRNA(Glu) in the intracellular. L-glutamate:tRNA(Glu) ligase (AMP-forming) (EC 6.1.1.17, 6.1.1.24), encoded by gluQRS [MXAN_1271] or gltX [MXAN_2675] or MetaCyc_GIWU_2652_MONOMER.
- H(+) + NADPH + L-glutamyl-tRNA(Glu) ⇌ (S)-4-amino-5-oxopentanoic acid zwitterion + NADP(+) + tRNA(Glu) in the intracellular. L-glutamate-semialdehyde: NADP+ oxidoreductase(L-glutamyl-tRNA(Glu)-forming) (EC 1.2.1.70), encoded by hemA [MXAN_2655] or MetaCyc_GIWU_2632_MONOMER.
- 5-aminolevulinate ⇌ (S)-4-amino-5-oxopentanoic acid zwitterion in the intracellular. (S)-4-Amino-5-oxopentanoate 4,5-aminomutase (EC 5.4.3.8), encoded by hemL [MXAN_0395] or MetaCyc_GIWU_390_MONOMER.
- 2 H(+) + heme b ⇌ Fe(2+) + Protoporphyrin in the intracellular. protoheme ferro-lyase (protoporphyrin-forming) (EC 4.99.1.1), encoded by hemH [MXAN_1537] or MetaCyc_GIWU_1524_MONOMER.
- H(+) + 2 H(+) + siroheme ⇌ Fe(2+) + sirohydrochlorin in the intracellular. S-Adenosyl-L-methionine:uroporphyrin-III C-methyltransferase (EC 4.99.1.4), encoded by MetaCyc_GIWU_2317_MONOMER.
- 3 hydrogen peroxide + Protoporphyrin ⇌ protoporphyrinogen(2-) + 3 dioxygen in the intracellular. protoporphyrinogen-IX:oxygen oxidoreductase (EC 1.3.3.4), encoded by hemG [MXAN_1293] or MetaCyc_GIWU_1280_MONOMER.
- 2 H(+) + dioxygen + coproporphyrinogen III(4-) ⇌ 2 CO(2) + 2 H2O + protoporphyrinogen(2-) in the intracellular. Coproporphyrinogen:oxygen oxidoreductase(decarboxylating) (EC 1.3.3.3), encoded by hemF [MXAN_6762] or hemW [MXAN_1143] or MXAN_RS13990 [MXAN_2888] or hemN [MXAN_5532] or MetaCyc_GIWU_2864_MONOMER or MetaCyc_GIWU_5492_MONOMER or MetaCyc_GIWU_6704_MONOMER.
- 2 CO(2) + 2 5'-deoxyadenosine + protoporphyrinogen(2-) + 2 L-methionine zwitterion ⇌ 2 S-adenosyl-L-methionine + coproporphyrinogen III(4-) in the intracellular. coproporphyrinogen-III:S-adenosyl-L-methionine oxidoreductase(decarboxylating) (EC 1.3.99.22), encoded by hemW [MXAN_1143] or MXAN_RS13990 [MXAN_2888] or hemN [MXAN_5532] or hemF [MXAN_6762] or MetaCyc_GIWU_1131_MONOMER or MetaCyc_GIWU_2864_MONOMER or MetaCyc_GIWU_5492_MONOMER.
- H(+) + 2 S-adenosyl-L-homocysteine + dihydrosirohydrochlorin ⇌ 2 S-adenosyl-L-methionine + uroporphyrinogen III(8-) in the intracellular. S-adenosyl-L-methionine:uroporphyrin-III C-methyltransferase (EC 2.1.1.107), encoded by cobA [MXAN_2338].
- 4 H(+) + uroporphyrinogen III(8-) ⇌ 4 CO(2) + coproporphyrinogen III(4-) in the intracellular. Uroporphyrinogen-III carboxy-lyase (EC 4.1.1.37), encoded by hemE [MXAN_5373] or MetaCyc_GIWU_5335_MONOMER.
- 4 H(+) + uroporphyrinogen I ⇌ 4 CO(2) + coproporphyrinogen I in the intracellular. Uroporphyrinogen I carboxy-lyase (EC 4.1.1.37), encoded by hemE [MXAN_5373] or MetaCyc_GIWU_5335_MONOMER.
- H2O + uroporphyrinogen III(8-) ⇌ preuroporphyrinogen(8-) in the intracellular. Hydroxymethylbilane hydro-lyase(cyclizing) (EC 4.2.1.75), encoded by MXAN_RS12855 [MXAN_2657].
- H2O + 4 porphobilinogen(1-) ⇌ 4 NH4(+) + preuroporphyrinogen(8-) in the intracellular. porphobilinogen:(4-[2-carboxyethyl]-3-[carboxymethyl]pyrrol-2-yl)methyltransferase (hydrolysing) (EC 2.5.1.61, 4.2.1.24, 4.3.1.8), encoded by hemC [MXAN_2656].
- Protoporphyrin + 3 Menaquinol ⇌ protoporphyrinogen(2-) + 3 Menaquinone in the intracellular. protoporphyrinogen IX:menaquinone oxidoreductase (EC 1.3.5.3), encoded by hemG [MXAN_1293].
- Fe(3+) + 3 H2O + carbon monoxide(1+) + biliverdin(2-) + FAD + globin ⇌ FADH2 + 3 dioxygen + hemoglobin in the intracellular. Hemoglobin:oxygen oxidoreductase (alpha-methylene-oxydizing, hydroxylating) (EC 1.14.99.3), encoded by MXAN_RS27525 [MXAN_5679].
- H(+) + 2 H2O + porphobilinogen(1-) ⇌ 2 5-aminolevulinate in the intracellular. 5-aminolevulinate hydro-lyase (adding 5-aminolevulinate and cyclizing; porphobilinogen-forming) (EC 4.2.1.24), encoded by hemB [MXAN_4100] or MetaCyc_GIWU_4065_MONOMER.
- alpha-ribazole + phosphate ⇌ alpha-ribazole 5'-phosphate(2-) + H2O in the intracellular. R04594 (EC 3.1.3.73), encoded by MetaCyc_GIWU_2549_MONOMER.
- H(+) + ATP + cob(I)alamin ⇌ triphosphate(4-) + adenosylcobalamin in the intracellular. ATP:cob(I)alamin Co-beta-adenosyltransferase (EC 2.5.1.17), encoded by MetaCyc_GIWU_5898_MONOMER.
- H(+) + cob(I)inamide + ATP ⇌ triphosphate(4-) + adenosylcobinamide in the intracellular. ATP:cobinamide Cobeta-adenosyltransferase (EC 2.5.1.17), encoded by MetaCyc_GIWU_5898_MONOMER.

Genes: hemW, MXAN_RS13990, hemN, hemF, MetaCyc_GIWU_1131_MONOMER, MetaCyc_GIWU_2864_MONOMER, MetaCyc_GIWU_5492_MONOMER, MetaCyc_GIWU_6704_MONOMER, cyoE, MetaCyc_GIWU_5280_MONOMER, hemH, MetaCyc_GIWU_1524_MONOMER, hemG, MetaCyc_GIWU_1280_MONOMER, hemE, MetaCyc_GIWU_5335_MONOMER, MXAN_RS12855, cobA, hemC, hemB, MetaCyc_GIWU_4065_MONOMER, hemL, MetaCyc_GIWU_390_MONOMER, hemA, MetaCyc_GIWU_2632_MONOMER, gluQRS, gltX, MetaCyc_GIWU_2652_MONOMER, MXAN_RS02920, MXAN_RS27525, MetaCyc_GIWU_2317_MONOMER, MetaCyc_GIWU_2549_MONOMER, MetaCyc_GIWU_5898_MONOMER